Lactobacillus parabuchneri strain FAM23168 (Tjmoutinho/Lactobacillus): Starch and sucrose metabolism
Organism: Lentilactobacillus parabuchneri
9 reactions and 9 genes.
The model file names no subsystems; reactions are grouped by the subsystem or pathway that their identifiers have in BiGG, VMH, KEGG or MetaCyc, so a group may be only a fragment of its pathway.

reaction | equation | compartment | EC | gene rule | PMID
alpha,alpha-Trehalose:orthophosphate beta-D-glucosyltransferase | Phosphate + TRHL <=> D-Glucose + beta-D-Glucose 1-phosphate | cytosol | 2.4.1.64 | 152331_._22_._peg_._1046 | -
Maltose:phosphate 1-beta-D-glucosyltransferase | Phosphate + Maltose <=> D-Glucose + beta-D-Glucose 1-phosphate | cytosol | 2.4.1.8 | 152331_._22_._peg_._1046 | -
Maltodextrin glucosidase (maltotriose) | H2O + Amylotriose <=> D-Glucose + Maltose | cytosol | 2.4.1.8, 3.2.1.20 | 152331_._22_._peg_._1412 | -
alpha,alpha-Trehalose glucohydrolase | H2O + TRHL <=> 2 D-Glucose | cytosol | 3.2.1.28 | 152331_._22_._peg_._1394 or 152331_._22_._peg_._670 | -
maltose glucohydrolase | H2O + Maltose => 2 D-Glucose | cytosol | 3.2.1.20 | 152331_._22_._peg_._1412 or (152331_._22_._peg_._1388 or 152331_._22_._peg_._883) | -
beta-D-Glucose 1-phosphate 1,6-phosphomutase | beta-D-Glucose 1-phosphate <=> beta-D-Glucose 6-phosphate | cytosol | 5.4.2.6 | 152331_._22_._peg_._1908 or 152331_._22_._peg_._1908 | -
cellobiose glucohydrolase | H2O + CELB => 2 beta-D-Glucose | cytosol | 3.2.1.21 | 152331_._22_._peg_._949 | -
cellobiose glucohydrolase | H2O + CELB => 2 D-Glucose | cytosol | 3.2.1.21, 3.2.1.74 | 152331_._22_._peg_._949 | -
sucrose:phosphate alpha-D-glucosyltransferase | Phosphate + Sucrose <=> D-Fructose + Glucose-1-phosphate | cytosol | 2.4.1.7 | 152331_._22_._peg_._1387 | -

Genes: 152331_._22_._peg_._1412, 152331_._22_._peg_._1388, 152331_._22_._peg_._883, 152331_._22_._peg_._1046, 152331_._22_._peg_._949, 152331_._22_._peg_._1908, 152331_._22_._peg_._1394, 152331_._22_._peg_._670, 152331_._22_._peg_._1387